One subsystem of panAcinetobacter_johnsonii (opencobra/cobratoolbox), a genome-scale metabolic model of an organism or community that the file does not name: 9 reactions and 13 genes.

reaction | equation | compartment | EC | gene rule | PMID
Acetyl-CoA:acetoacetyl-CoA transferase, reversible | Acetoacetyl-CoA + Acetate <-> Acetoacetate + Acetyl-CoA | cytosol | - | unknown gene and (g.2448.peg.2544 or g.2448.peg.303) | -
(R)-3-Hydroxybutanoate:NAD+ oxidoreductase | (R)-3-hydroxybutyrate + NAD+ <-> Acetoacetate + H+ + NADH | cytosol | 1.1.1.30 | g.2448.peg.2144 | -
Acetyl-CoA:butyrate-CoA transferase, reversible | Acetate + Butanoyl-CoA <-> Acetyl-CoA + Butyrate | cytosol | - | unknown gene and (g.2448.peg.2544 or g.2448.peg.303) | -
acyl-CoA dehydrogenase (hexanoyl-CoA) | H+ + trans-Hex-2-enoyl-CoA + NADH <-> Hexanoyl-CoA (n-C6:0CoA) + NAD+ | cytosol | 1.3.1.44 | g.2448.peg.1654 or g.2448.peg.1465 or g.2448.peg.353 or g.2448.peg.2925 or g.2448.peg.2336 | -
Hydroxymethylglutaryl-CoA lyase | Hydroxymethylglutaryl-CoA -> Acetoacetate + Acetyl-CoA | cytosol | 4.1.3.4 | g.2448.peg.28 | -
acetoacetyl-CoA reductase reversible | Acetoacetyl-CoA + H+ + NADPH -> (S)-3-hydroxybutanoyl-CoA(4-) + NADP+ | cytosol | - | g.2448.peg.379 or g.2448.peg.379 | -
(S)-3-Hydroxybutanoyl-coa[c] 3-epimerase | (S)-3-hydroxybutanoyl-CoA(4-) <-> (R)-3-hydroxybutanoyl-CoA(4-) | cytosol | - | (g.2448.peg.307 or g.2448.peg.867) or (g.2448.peg.307 or g.2448.peg.867) | -
acyl-CoA dehydrogenase (butanoyl-CoA) | crotonoyl-CoA(4-) + H+ + NADH <-> Butanoyl-CoA + NAD+ | cytosol | 1.3.1.44, 1.3.1.9, 1.3.99.2 | g.2448.peg.1465 or g.2448.peg.1654 or g.2448.peg.2336 or g.2448.peg.2925 or g.2448.peg.353 | -
acyl-CoA dehydrogenase (butanoyl-CoA) | Butanoyl-CoA + FAD -> crotonoyl-CoA(4-) + FADH2 | cytosol | - | g.2448.peg.731 | -

Genes: g.2448.peg.307, g.2448.peg.867, g.2448.peg.2544, g.2448.peg.303, g.2448.peg.1465, g.2448.peg.1654, g.2448.peg.2336, g.2448.peg.2925, g.2448.peg.353, g.2448.peg.731, g.2448.peg.2144, g.2448.peg.28, g.2448.peg.379

Subsystem: Butanoate metabolism